YL27 (AGStecher/OMM12-Resource), a genome-scale metabolic model of an organism or community that the file does not name: subsystems with one or two reactions (part 2 of 3)

1. GDP-mannose 4,6-hydro-lyase (GDP-4-dehydro-6-deoxy-D-mannose-forming), EC 4.2.1.47
   GDP-mannose → H2O + GDP-4-dehydro-D-rhamnose  (cytosol)
   Genes: QQR10162_1
Subsystem: GDP-D-perosamine biosynthesis

1. GDP-mannose 4,6-hydro-lyase (GDP-4-dehydro-6-deoxy-D-mannose-forming), EC 4.2.1.47
   GDP-mannose → H2O + GDP-4-dehydro-D-rhamnose  (cytosol)
   Genes: QQR10162_1
Subsystem: GDP-L-colitose biosynthesis

1. GDP-mannose 4,6-hydro-lyase (GDP-4-dehydro-6-deoxy-D-mannose-forming), EC 4.2.1.47
   GDP-mannose → H2O + GDP-4-dehydro-D-rhamnose  (cytosol)
   Genes: QQR10162_1
Subsystem: GDP-mycosamine biosynthesis

1. GDP-mannose 4,6-hydro-lyase (GDP-4-dehydro-6-deoxy-D-mannose-forming), EC 4.2.1.47
   GDP-mannose → H2O + GDP-4-dehydro-D-rhamnose  (cytosol)
   Genes: QQR10162_1
Subsystem: PWY-8225

1. L-Cysteine:2-oxoglutarate aminotransferase, EC 2.6.1.1
   2-Oxoglutarate + L-Cysteine ⇌ L-Glutamate + Mercaptopyruvate  (cytosol)
   Genes: QQR10313_1
Subsystem: L-cysteine degradation III

1. O3-acetyl-L-serine:hydrogen-sulfide 2-amino-2-carboxyethyltransferase, EC 2.5.1.47
   O-Acetyl-L-serine + H2S → Acetate + L-Cysteine  (cytosol)
   Genes: QQR10102_1
Subsystem: L-cysteine biosynthesis VIII (Thermococcus kodakarensis)

1. L-cysteinylglycine dipeptidase, EC 3.4.13.18
   H2O + Cys-Gly → Glycine + L-Cysteine  (cytosol)
   Genes: QQR07849_1
Subsystem: PWY3

1. 5,10-Methylenetetrahydrofolate:glycine hydroxymethyltransferase, EC 2.1.2.1
   H2O + Glycine + 5-10-Methylenetetrahydrofolate ⇌ L-Serine + Tetrahydrofolate  (cytosol)
   Genes: QQR08360_1
2. 5,10-methylenetetrahydromethanopterin:glycine hydroxymethyltransferase, EC 2.1.2.1
   L-Serine + H4MPT → H2O + Glycine + 5,10-Methylenetetrahydromethanopterin  (cytosol)
   Genes: QQR08360_1 Closed in the default model.
Subsystem: glycine biosynthesis I

1. 5,10-Methylenetetrahydrofolate:glycine hydroxymethyltransferase, EC 2.1.2.1
   H2O + Glycine + 5-10-Methylenetetrahydrofolate ⇌ L-Serine + Tetrahydrofolate  (cytosol)
   Genes: QQR08360_1
2. 5,10-methylenetetrahydromethanopterin:glycine hydroxymethyltransferase, EC 2.1.2.1
   L-Serine + H4MPT → H2O + Glycine + 5,10-Methylenetetrahydromethanopterin  (cytosol)
   Genes: QQR08360_1 Closed in the default model.
Subsystem: photorespiration

1. 5,10-Methylenetetrahydrofolate:glycine hydroxymethyltransferase, EC 2.1.2.1
   H2O + Glycine + 5-10-Methylenetetrahydrofolate ⇌ L-Serine + Tetrahydrofolate  (cytosol)
   Genes: QQR08360_1
2. 5,10-methylenetetrahydromethanopterin:glycine hydroxymethyltransferase, EC 2.1.2.1
   L-Serine + H4MPT → H2O + Glycine + 5,10-Methylenetetrahydromethanopterin  (cytosol)
   Genes: QQR08360_1 Closed in the default model.
Subsystem: photorespiration III

1. UMP:diphosphate phospho-alpha-D-ribosyltransferase, EC 2.4.2.9
   PRPP + Uracil → H+ + PPi + UMP  (cytosol)
   Genes: QQR08303_1
Subsystem: pyrimidine nucleobases salvage I

1. Anthranilate:CoA ligase (AMP-forming), EC 6.2.1.32
   ATP + CoA + Anthranilate → AMP + PPi + Anthranilyl-CoA  (cytosol)
   Genes: QQR07980_1
2. N-Methylanthranilate:CoA ligase (AMP-forming), EC 6.2.1.32
   ATP + CoA + N-Methylanthranilate → AMP + PPi + N-Methylanthraniloyl-CoA  (cytosol)
   Genes: QQR07980_1
Subsystem: anthranilate degradation III (anaerobic)

1. Anthranilate:CoA ligase (AMP-forming), EC 6.2.1.32
   ATP + CoA + Anthranilate → AMP + PPi + Anthranilyl-CoA  (cytosol)
   Genes: QQR07980_1
2. N-Methylanthranilate:CoA ligase (AMP-forming), EC 6.2.1.32
   ATP + CoA + N-Methylanthranilate → AMP + PPi + N-Methylanthraniloyl-CoA  (cytosol)
   Genes: QQR07980_1
Subsystem: anthranilate degradation II (aerobic)

1. Anthranilate:CoA ligase (AMP-forming), EC 6.2.1.32
   ATP + CoA + Anthranilate → AMP + PPi + Anthranilyl-CoA  (cytosol)
   Genes: QQR07980_1
2. N-Methylanthranilate:CoA ligase (AMP-forming), EC 6.2.1.32
   ATP + CoA + N-Methylanthranilate → AMP + PPi + N-Methylanthraniloyl-CoA  (cytosol)
   Genes: QQR07980_1
Subsystem: 2-heptyl-3-hydroxy-4(1H)-quinolone biosynthesis

1. Anthranilate:CoA ligase (AMP-forming), EC 6.2.1.32
   ATP + CoA + Anthranilate → AMP + PPi + Anthranilyl-CoA  (cytosol)
   Genes: QQR07980_1
2. N-Methylanthranilate:CoA ligase (AMP-forming), EC 6.2.1.32
   ATP + CoA + N-Methylanthranilate → AMP + PPi + N-Methylanthraniloyl-CoA  (cytosol)
   Genes: QQR07980_1
Subsystem: 4-hydroxy-2(1H)-quinolone biosynthesis

1. Anthranilate:CoA ligase (AMP-forming), EC 6.2.1.32
   ATP + CoA + Anthranilate → AMP + PPi + Anthranilyl-CoA  (cytosol)
   Genes: QQR07980_1
2. N-Methylanthranilate:CoA ligase (AMP-forming), EC 6.2.1.32
   ATP + CoA + N-Methylanthranilate → AMP + PPi + N-Methylanthraniloyl-CoA  (cytosol)
   Genes: QQR07980_1
Subsystem: aurachin RE biosynthesis

1. Anthranilate:CoA ligase (AMP-forming), EC 6.2.1.32
   ATP + CoA + Anthranilate → AMP + PPi + Anthranilyl-CoA  (cytosol)
   Genes: QQR07980_1
2. N-Methylanthranilate:CoA ligase (AMP-forming), EC 6.2.1.32
   ATP + CoA + N-Methylanthranilate → AMP + PPi + N-Methylanthraniloyl-CoA  (cytosol)
   Genes: QQR07980_1
Subsystem: aurachin A, B, C and D biosynthesis

1. ATP:glycerone phosphotransferase, EC 2.7.1.29
   ATP + Glycerone → H+ + ADP + Glycerone-phosphate  (cytosol)
Subsystem: glycerol degradation II

1. Glycerol:NAD+ oxidoreductase, EC 1.1.1.21, 1.1.1.139
   NAD + Glycerol ⇌ H+ + NADH + D-Glyceraldehyde  (cytosol)
   Genes: QQR09098_1
Subsystem: ethanol degradation I

1. Glycerol:NAD+ oxidoreductase, EC 1.1.1.21, 1.1.1.139
   NAD + Glycerol ⇌ H+ + NADH + D-Glyceraldehyde  (cytosol)
   Genes: QQR09098_1
Subsystem: L-tryptophan degradation V (side chain pathway)

1. Glycerol:NAD+ oxidoreductase, EC 1.1.1.21, 1.1.1.139
   NAD + Glycerol ⇌ H+ + NADH + D-Glyceraldehyde  (cytosol)
   Genes: QQR09098_1
Subsystem: pyruvate fermentation to ethanol I

1. Glycerol:NAD+ oxidoreductase, EC 1.1.1.21, 1.1.1.139
   NAD + Glycerol ⇌ H+ + NADH + D-Glyceraldehyde  (cytosol)
   Genes: QQR09098_1
Subsystem: phenylethanol biosynthesis

1. Glycerol:NAD+ oxidoreductase, EC 1.1.1.21, 1.1.1.139
   NAD + Glycerol ⇌ H+ + NADH + D-Glyceraldehyde  (cytosol)
   Genes: QQR09098_1
Subsystem: serotonin degradation

1. Glycerol:NAD+ oxidoreductase, EC 1.1.1.21, 1.1.1.139
   NAD + Glycerol ⇌ H+ + NADH + D-Glyceraldehyde  (cytosol)
   Genes: QQR09098_1
Subsystem: acetaldehyde biosynthesis I

1. Glycerol:NAD+ oxidoreductase, EC 1.1.1.21, 1.1.1.139
   NAD + Glycerol ⇌ H+ + NADH + D-Glyceraldehyde  (cytosol)
   Genes: QQR09098_1
Subsystem: noradrenaline and adrenaline degradation

1. Glycerol:NAD+ oxidoreductase, EC 1.1.1.21, 1.1.1.139
   NAD + Glycerol ⇌ H+ + NADH + D-Glyceraldehyde  (cytosol)
   Genes: QQR09098_1
Subsystem: salidroside biosynthesis

1. ATP:D-ribose-5-phosphate diphosphotransferase, EC 2.7.6.1
   ATP + ribose-5-phosphate → H+ + AMP + PRPP  (cytosol)
   Genes: QQR07865_1
2. ATP:D-ribose-5-phosphate diphosphotransferase, EC 2.7.6.1
   ATP + alpha-D-Ribose 5-phosphate → H+ + AMP + PRPP  (cytosol)
   Genes: QQR07865_1
Subsystem: PRPP biosynthesis

1. D-Ribose 1,5-phosphomutase, EC 5.4.2.2, 2.7.5.1
   Ribose 1-phosphate ⇌ ribose-5-phosphate  (cytosol)
   Genes: QQR08976_1
2. D-Ribose 1,5-phosphomutase, EC 5.4.2.2, 2.7.5.1
   Ribose 1-phosphate ⇌ alpha-D-Ribose 5-phosphate  (cytosol)
   Genes: QQR08976_1
Subsystem: 2'-deoxy-alpha-D-ribose 1-phosphate degradation

1. 2-dehydro-3-deoxy-D-galactonate-6-phosphate D-glyceraldehyde-3-phosphate-lyase (pyruvate-forming), EC 4.1.2.55, 4.1.2.14
   2-Dehydro-3-deoxy-D-galactonate 6-phosphate ⇌ Pyruvate + Glyceraldehyde3-phosphate  (cytosol)
2. D-Galactonate hydro-lyase, EC 4.2.1.140, 4.2.1.6
   D-Galactonate → H2O + 2-Dehydro-3-deoxy-D-galactonate  (cytosol)
   Genes: QQR08151_1
Subsystem: D-galactonate degradation

1. 2-dehydro-3-deoxy-D-galactonate-6-phosphate D-glyceraldehyde-3-phosphate-lyase (pyruvate-forming), EC 4.1.2.55, 4.1.2.14
   2-Dehydro-3-deoxy-D-galactonate 6-phosphate ⇌ Pyruvate + Glyceraldehyde3-phosphate  (cytosol)
Subsystem: L-glucose degradation

1. Uridine ribohydrolase, EC 3.2.2.3
   H2O + Uridine ⇌ Uracil + D-Ribose  (cytosol)
   Genes: QQR07879_1
2. Uridine ribohydrolase, EC 3.2.2.3
   H2O + Uridine ⇌ Uracil + beta-D-Ribofuranose  (cytosol)
   Genes: QQR07879_1
Subsystem: pyrimidine ribonucleosides salvage III

1. L-Citrulline:L-aspartate ligase (AMP-forming), EC 6.3.4.5
   ATP + L-Aspartate + Citrulline → 2 H+ + AMP + PPi + L-Argininosuccinate  (cytosol)
   Genes: QQR08201_1
2. 2-(Nomega-L-arginino)succinate arginine-lyase (fumarate-forming), EC 4.3.2.1
   L-Argininosuccinate ⇌ L-Arginine + Fumarate  (cytosol)
   Genes: QQR09980_1
Subsystem: nitric oxide biosynthesis II (mammals)

1. L-Citrulline:L-aspartate ligase (AMP-forming), EC 6.3.4.5
   ATP + L-Aspartate + Citrulline → 2 H+ + AMP + PPi + L-Argininosuccinate  (cytosol)
   Genes: QQR08201_1
2. 2-(Nomega-L-arginino)succinate arginine-lyase (fumarate-forming), EC 4.3.2.1
   L-Argininosuccinate ⇌ L-Arginine + Fumarate  (cytosol)
   Genes: QQR09980_1
Subsystem: canavanine biosynthesis

1. Isopentenyl-diphosphate delta3-delta2-isomerase, EC 5.3.3.2
   Isopentenyldiphosphate ⇌ DMAPP  (cytosol)
2. Isopentenyl phosphate isomerase, EC 5.3.3.2
   Isopentenyl phosphate ⇌ DMAP  (cytosol)
Subsystem: mevalonate pathway II (archaea)

1. Isopentenyl-diphosphate delta3-delta2-isomerase, EC 5.3.3.2
   Isopentenyldiphosphate ⇌ DMAPP  (cytosol)
2. Isopentenyl phosphate isomerase, EC 5.3.3.2
   Isopentenyl phosphate ⇌ DMAP  (cytosol)
Subsystem: mono-trans, poly-cis decaprenyl phosphate biosynthesis

1. Isopentenyl-diphosphate delta3-delta2-isomerase, EC 5.3.3.2
   Isopentenyldiphosphate ⇌ DMAPP  (cytosol)
2. Isopentenyl phosphate isomerase, EC 5.3.3.2
   Isopentenyl phosphate ⇌ DMAP  (cytosol)
Subsystem: all-trans-farnesol biosynthesis

1. Isopentenyl-diphosphate delta3-delta2-isomerase, EC 5.3.3.2
   Isopentenyldiphosphate ⇌ DMAPP  (cytosol)
2. Isopentenyl phosphate isomerase, EC 5.3.3.2
   Isopentenyl phosphate ⇌ DMAP  (cytosol)
Subsystem: bisabolene biosynthesis (engineered)

1. Isopentenyl-diphosphate delta3-delta2-isomerase, EC 5.3.3.2
   Isopentenyldiphosphate ⇌ DMAPP  (cytosol)
2. Isopentenyl phosphate isomerase, EC 5.3.3.2
   Isopentenyl phosphate ⇌ DMAP  (cytosol)
Subsystem: isoprene biosynthesis II (engineered)

1. Isopentenyl-diphosphate delta3-delta2-isomerase, EC 5.3.3.2
   Isopentenyldiphosphate ⇌ DMAPP  (cytosol)
2. Isopentenyl phosphate isomerase, EC 5.3.3.2
   Isopentenyl phosphate ⇌ DMAP  (cytosol)
Subsystem: mevalonate pathway III (archaea)

1. Isopentenyl-diphosphate delta3-delta2-isomerase, EC 5.3.3.2
   Isopentenyldiphosphate ⇌ DMAPP  (cytosol)
2. Isopentenyl phosphate isomerase, EC 5.3.3.2
   Isopentenyl phosphate ⇌ DMAP  (cytosol)
Subsystem: mevalonate pathway IV (archaea)

1. Isopentenyl-diphosphate delta3-delta2-isomerase, EC 5.3.3.2
   Isopentenyldiphosphate ⇌ DMAPP  (cytosol)
2. Isopentenyl phosphate isomerase, EC 5.3.3.2
   Isopentenyl phosphate ⇌ DMAP  (cytosol)
Subsystem: mevalonate pathway I

1. putrescine:2-oxoglutarate aminotransferase, EC 2.6.1.82
   2-Oxoglutarate + Putrescine → L-Glutamate + 4-Aminobutanal  (cytosol)
   Genes: QQR08203_1
2. rxn05118, EC 2.6.1.82
   4-Aminobutanal ⇌ H2O + 1-Pyrroline  (cytosol)
   Genes: QQR08203_1
Subsystem: putrescine degradation I

1. putrescine:2-oxoglutarate aminotransferase, EC 2.6.1.82
   2-Oxoglutarate + Putrescine → L-Glutamate + 4-Aminobutanal  (cytosol)
   Genes: QQR08203_1
2. rxn05118, EC 2.6.1.82
   4-Aminobutanal ⇌ H2O + 1-Pyrroline  (cytosol)
   Genes: QQR08203_1
Subsystem: L-lysine degradation I

1. putrescine:2-oxoglutarate aminotransferase, EC 2.6.1.82
   2-Oxoglutarate + Putrescine → L-Glutamate + 4-Aminobutanal  (cytosol)
   Genes: QQR08203_1
2. rxn05118, EC 2.6.1.82
   4-Aminobutanal ⇌ H2O + 1-Pyrroline  (cytosol)
   Genes: QQR08203_1
Subsystem: L-lysine degradation X

1. Butanoate:CoA ligase (AMP-forming), EC 6.2.1.2, 6.2.1.3
   ATP + CoA + Butyrate → H+ + AMP + PPi + Butyryl-CoA  (cytosol)
   Genes: QQR07952_1
Subsystem: cannabinoid biosynthesis

1. Butanoate:CoA ligase (AMP-forming), EC 6.2.1.2, 6.2.1.3
   ATP + CoA + Butyrate → H+ + AMP + PPi + Butyryl-CoA  (cytosol)
   Genes: QQR07952_1
Subsystem: 2-methyl-branched fatty acid beta-oxidation

1. Butanoate:CoA ligase (AMP-forming), EC 6.2.1.2, 6.2.1.3
   ATP + CoA + Butyrate → H+ + AMP + PPi + Butyryl-CoA  (cytosol)
   Genes: QQR07952_1
Subsystem: valproate beta-oxidation

1. Butanoyl-CoA:acetate CoA-transferase, EC 2.8.3.1, 2.8.3.8
   Acetate + Butyryl-CoA ⇌ Acetyl-CoA + Butyrate  (cytosol)
   Genes: QQR08387_1
Subsystem: AC-BUT-COATRANS

1. 5,10-methylenetetrahydrofolate:NADP+ oxidoreductase, EC 1.5.1.5
   NADP + 5-10-Methylenetetrahydrofolate ⇌ NADPH + 5-10-Methenyltetrahydrofolate  (cytosol)
   Genes: QQR09359_1
2. 5,10-Methenyltetrahydrofolate 5-hydrolase(decyclizing), EC 3.5.4.9
   H2O + 5-10-Methenyltetrahydrofolate ⇌ H+ + 10-Formyltetrahydrofolate  (cytosol)
   Genes: QQR09359_1
Subsystem: reductive acetyl coenzyme A pathway I (homoacetogenic bacteria)

1. 5,10-methylenetetrahydrofolate:NADP+ oxidoreductase, EC 1.5.1.5
   NADP + 5-10-Methylenetetrahydrofolate ⇌ NADPH + 5-10-Methenyltetrahydrofolate  (cytosol)
   Genes: QQR09359_1
2. 5,10-Methenyltetrahydrofolate 5-hydrolase(decyclizing), EC 3.5.4.9
   H2O + 5-10-Methenyltetrahydrofolate ⇌ H+ + 10-Formyltetrahydrofolate  (cytosol)
   Genes: QQR09359_1
Subsystem: formate assimilation into 5,10-methylenetetrahydrofolate

1. 5,10-methylenetetrahydrofolate:NADP+ oxidoreductase, EC 1.5.1.5
   NADP + 5-10-Methylenetetrahydrofolate ⇌ NADPH + 5-10-Methenyltetrahydrofolate  (cytosol)
   Genes: QQR09359_1
2. 5,10-Methenyltetrahydrofolate 5-hydrolase(decyclizing), EC 3.5.4.9
   H2O + 5-10-Methenyltetrahydrofolate ⇌ H+ + 10-Formyltetrahydrofolate  (cytosol)
   Genes: QQR09359_1
Subsystem: LWP-GS

1. ATP:D-mannose 6-phosphotransferase, EC 2.7.1.7
   ATP + D-Mannose → H+ + ADP + D-mannose-6-phosphate  (cytosol)
   Genes: QQR10350_1
Subsystem: PWY3O-1743

1. ATP:D-mannose 6-phosphotransferase, EC 2.7.1.7
   ATP + D-Mannose → H+ + ADP + D-mannose-6-phosphate  (cytosol)
   Genes: QQR10350_1
Subsystem: CMP-2-keto-3-deoxy-D-glycero-D-galacto-nononate biosynthesis

1. (S)-3-hydroxy-3-methylglutaryl-CoA acetoacetate-lyase (acetyl-CoA-forming), EC 4.1.3.4
   HMG-CoA → Acetyl-CoA + Acetoacetate  (cytosol)
2. 3-hydroxy-3-(4-methylpent-3-en-1-yl)glutaryl-CoA acetate-lyase (7-methyl-3-oxooct-6-enoyl-CoA-forming), EC 4.1.3.4
   3-Hydroxy-3-(4-methylpent-3-en-1-yl)glutaryl-CoA ⇌ Acetate + 7-Methyl-3-oxo-6-octenoyl-CoA  (cytosol)
Subsystem: mevalonate degradation

1. (S)-3-hydroxy-3-methylglutaryl-CoA acetoacetate-lyase (acetyl-CoA-forming), EC 4.1.3.4
   HMG-CoA → Acetyl-CoA + Acetoacetate  (cytosol)
2. 3-hydroxy-3-(4-methylpent-3-en-1-yl)glutaryl-CoA acetate-lyase (7-methyl-3-oxooct-6-enoyl-CoA-forming), EC 4.1.3.4
   3-Hydroxy-3-(4-methylpent-3-en-1-yl)glutaryl-CoA ⇌ Acetate + 7-Methyl-3-oxo-6-octenoyl-CoA  (cytosol)
Subsystem: ketogenesis

1. UDP-L-arabinose 4-epimerase, EC 5.1.3.5
   UDP-L-arabinose ⇌ UDP-xylose  (cytosol)
   Genes: QQR08713_1
Subsystem: UDP-beta-L-arabinose biosynthesis I (from UDP-alpha-D-xylose)

1. 2,3-bisphospho-D-glycerate 2-phosphohydrolase, EC 5.4.2.11, 3.1.3.13
   H2O + DPG → 2 H+ + Phosphate + 3-Phosphoglycerate  (cytosol)
   Genes: QQR09927_1
2. 2-Phospho-D-glycerate 2,3-phosphomutase, EC 5.4.2.12
   2-Phospho-D-glycerate ⇌ 3-Phosphoglycerate  (cytosol)
   Genes: QQR08586_1 or QQR09927_1
Subsystem: Rapoport-Luebering glycolytic shunt

1. ATP:2-dehydro-3-deoxy-D-gluconate 6-phosphotransferase, EC 2.7.1.178, 2.7.1.45
   ATP + 2-keto-3-deoxygluconate → H+ + ADP + 2-Keto-3-deoxy-6-phosphogluconate  (cytosol)
   Genes: QQR09523_1
2. ATP:2-dehydro-3-deoxy-D-gluconate 6-phosphotransferase, EC 2.7.1.178, 2.7.1.45
   ATP + 2-keto-3-deoxygluconate → H+ + ADP + 2-Dehydro-3-deoxy-D-galactonate 6-phosphate  (cytosol)
   Genes: QQR09523_1
Subsystem: alginate degradation

1. 2-Dehydro-3-deoxy-D-gluconate:NAD+ 5-oxidoreductase, EC 1.1.1.127
   NAD + 2-keto-3-deoxygluconate ⇌ H+ + NADH + 2,5-Diketo-3-deoxy-D-gluconate  (cytosol)
   Genes: QQR08643_1
2. 2-deoxy-D-gluconate 3-dehydrogenase, EC 1.1.1.125
   NAD + 2-Deoxy-D-gluconate ⇌ H+ + NADH + 3-Dehydro-2-deoxy-D-gluconate  (cytosol)
   Genes: QQR08643_1
Subsystem: 2-deoxy-D-glucose 6-phosphate degradation

1. Succinyl-CoA:oxalate CoA-transferase, EC 2.8.3.2
   H+ + Oxalate + Succinyl-CoA ⇌ Succinate + Oxalyl-CoA  (cytosol)
   Genes: QQR08443_1
2. oxalyl-CoA carboxy-lyase (formyl-CoA-forming), EC 4.1.1.8
   H+ + Oxalyl-CoA → CO2 + Formyl-CoA  (cytosol)
   Genes: QQR08444_1
Subsystem: oxalate degradation III

1. D-glucose 1-epimerase, EC 5.1.3.3
   D-Glucose ⇌ beta-D-Glucose  (cytosol)
   Genes: QQR09944_1
2. aldose-1-epimerase, EC 5.1.3.3
   beta D-Galactose ⇌ Galactose  (cytosol)
   Genes: QQR09944_1
Subsystem: trehalose degradation VI (periplasmic)

1. ATP:D-xylulose 5-phosphotransferase, EC 2.7.1.17
   ATP + D-Lyxulose → H+ + ADP + D-Xylulose5-phosphate  (cytosol)
   Genes: QQR07975_1
Subsystem: D-arabitol degradation

1. Xylitol:NAD+ 2-oxidoreductase (D-xylulose-forming), EC 1.1.1.9
   NAD + Xylitol ⇌ H+ + NADH + D-Lyxulose  (cytosol)
   Genes: QQR08164_1
2. ATP:D-xylulose 5-phosphotransferase, EC 2.7.1.17
   ATP + D-Lyxulose → H+ + ADP + D-Xylulose5-phosphate  (cytosol)
   Genes: QQR07975_1
Subsystem: xylitol degradation

1. 5,10-Methenyltetrahydrofolate 5-hydrolase(decyclizing), EC 3.5.4.9
   H2O + 5-10-Methenyltetrahydrofolate ⇌ H+ + 10-Formyltetrahydrofolate  (cytosol)
   Genes: QQR09359_1
Subsystem: L-histidine degradation III

1. 5,10-Methenyltetrahydrofolate 5-hydrolase(decyclizing), EC 3.5.4.9
   H2O + 5-10-Methenyltetrahydrofolate ⇌ H+ + 10-Formyltetrahydrofolate  (cytosol)
   Genes: QQR09359_1
Subsystem: tetrahydrofolate salvage from 5,10-methenyltetrahydrofolate

1. 3-Sulfo-L-alanine carboxy-lyase (taurine-forming), EC 4.1.1.29
   H+ + L-Cysteate → CO2 + Taurine  (cytosol)
   Genes: QQR08969_1
Subsystem: L-glutamate degradation IX (via 4-aminobutanoate)

1. 3-Sulfo-L-alanine carboxy-lyase (taurine-forming), EC 4.1.1.29
   H+ + L-Cysteate → CO2 + Taurine  (cytosol)
   Genes: QQR08969_1
Subsystem: taurine biosynthesis I

1. Taurine:2-oxoglutarate aminotransferase, EC 2.6.1.55
   2-Oxoglutarate + Taurine → L-Glutamate + Sulfoacetaldehyde  (cytosol)
   Genes: QQR08203_1
Subsystem: taurine degradation III

1. Pyridoxine:oxygen oxidoreductase (deaminating), EC 1.4.3.5
   O2 + Pyridoxol → H2O2 + Pyridoxal  (cytosol)
Subsystem: vitamin B6 degradation

1. Phosphoenolpyruvate:3-phosphoshikimate 5-O-(1-carboxyvinyl)-transferase, EC 2.5.1.19
   Phosphoenolpyruvate + 3-phosphoshikimate ⇌ Phosphate + 5-O--1-Carboxyvinyl-3-phosphoshikimate  (cytosol)
   Genes: QQR08695_1
2. 5-O-(1-Carboxyvinyl)-3-phosphoshikimate phosphate-lyase (chorismate-forming), EC 4.2.3.5, 4.6.1.4
   5-O--1-Carboxyvinyl-3-phosphoshikimate → Phosphate + Chorismate  (cytosol)
   Genes: QQR08823_1
Subsystem: chorismate biosynthesis from 3-dehydroquinate

1. Chorismate pyruvatemutase, EC 5.4.99.5
   Chorismate → Prephenate  (cytosol)
   Genes: QQR10068_1
Subsystem: bacilysin biosynthesis

1. chorismate:L-glutamine aminotransferase, EC 2.6.1.85, 6.3.5.8
   L-Glutamine + Chorismate ⇌ L-Glutamate + ADC  (cytosol)
   Genes: QQR10097_1 and QQR10098_1
Subsystem: 4-aminobenzoate biosynthesis

1. chorismate:L-glutamine aminotransferase, EC 2.6.1.85, 6.3.5.8
   L-Glutamine + Chorismate ⇌ L-Glutamate + ADC  (cytosol)
   Genes: QQR10097_1 and QQR10098_1
Subsystem: chloramphenicol biosynthesis

1. Prephenate:NAD+ oxidoreductase(decarboxylating), EC 1.3.1.12
   NAD + Prephenate → CO2 + NADH + p-hydroxyphenylpyruvate  (cytosol)
   Genes: QQR10068_1
Subsystem: 3-dimethylallyl-4-hydroxybenzoate biosynthesis

1. D-Gluconate:NAD+ 5-oxidoreductase, EC 1.1.1.69
   NAD + GLCN ⇌ H+ + NADH + 5-Dehydrogluconate  (cytosol)
   Genes: QQR08643_1
2. D-Gluconate:NADP+ 5-oxidoreductase, EC 1.1.1.69
   NADP + GLCN ⇌ H+ + NADPH + 5-Dehydrogluconate  (cytosol)
   Genes: QQR08643_1
Subsystem: L-idonate degradation

1. D-Mannose 6-phosphate 1,6-phosphomutase, EC 5.4.2.8, 2.7.5.7
   D-mannose-6-phosphate ⇌ D-Mannose1-phosphate  (cytosol)
   Genes: QQR08976_1
Subsystem: beta-(1,4)-mannan degradation

1. D-Mannose 6-phosphate 1,6-phosphomutase, EC 5.4.2.8, 2.7.5.7
   D-mannose-6-phosphate ⇌ D-Mannose1-phosphate  (cytosol)
   Genes: QQR08976_1
Subsystem: beta-1,4-D-mannosyl-N-acetyl-D-glucosamine degradation

1. Testosterone:NADP+ 17-oxidoreductase, EC 1.1.1.64
   NADP + Testosterone ⇌ H+ + NADPH + Androstenedione  (cytosol)
   Genes: QQR09098_1
Subsystem: androgen biosynthesis

1. Testosterone:NADP+ 17-oxidoreductase, EC 1.1.1.64
   NADP + Testosterone ⇌ H+ + NADPH + Androstenedione  (cytosol)
   Genes: QQR09098_1
Subsystem: testosterone and androsterone degradation to androstendione

1. Testosterone:NADP+ 17-oxidoreductase, EC 1.1.1.64
   NADP + Testosterone ⇌ H+ + NADPH + Androstenedione  (cytosol)
   Genes: QQR09098_1
Subsystem: backdoor pathway of androgen biosynthesis

1. Testosterone:NADP+ 17-oxidoreductase, EC 1.1.1.64
   NADP + Testosterone ⇌ H+ + NADPH + Androstenedione  (cytosol)
   Genes: QQR09098_1
Subsystem: 11-oxyandrogens biosynthesis

1. oxalyl-CoA carboxy-lyase (formyl-CoA-forming), EC 4.1.1.8
   H+ + Oxalyl-CoA → CO2 + Formyl-CoA  (cytosol)
   Genes: QQR08444_1
Subsystem: oxalate degradation VI

1. L-2-Aminoadipate:2-oxoglutarate aminotransferase, EC 2.6.1.39
   2-Oxoglutarate + L-2-Aminoadipate ⇌ L-Glutamate + 2-Oxoadipate  (cytosol)
   Genes: QQR10313_1
2. N6-(L-1,3-Dicarboxypropyl)-L-lysine:NAD+ oxidoreductase, EC 1.5.1.9
   H2O + NAD + Saccharopine ⇌ H+ + NADH + L-Glutamate + 2-Aminoadipate 6-semialdehyde  (cytosol)
   Genes: QQR08298_1
Subsystem: L-lysine degradation XI (mammalian)

1. L-2-Aminoadipate:2-oxoglutarate aminotransferase, EC 2.6.1.39
   2-Oxoglutarate + L-2-Aminoadipate ⇌ L-Glutamate + 2-Oxoadipate  (cytosol)
   Genes: QQR10313_1
Subsystem: L-lysine degradation V

1. L-2-Aminoadipate:2-oxoglutarate aminotransferase, EC 2.6.1.39
   2-Oxoglutarate + L-2-Aminoadipate ⇌ L-Glutamate + 2-Oxoadipate  (cytosol)
   Genes: QQR10313_1
Subsystem: L-lysine degradation II (L-pipecolate pathway)

1. S-Adenosyl-L-methionine:caffeoyl-CoA 3-O-methyltransferase, EC 2.1.1.104
   S-Adenosyl-L-methionine + Caffeoyl-CoA ⇌ H+ + S-Adenosyl-homocysteine + Feruloyl-CoA  (cytosol)
   Genes: QQR08631_1
2. S-adenosyl-L-methionine:caffeoyl-CoA 3-O-methyltransferase, EC 2.1.1.104
   S-Adenosyl-L-methionine + 5-Hydroxyferuloyl-CoA ⇌ 2 H+ + S-Adenosyl-homocysteine + Sinapoyl-CoA  (cytosol)
   Genes: QQR08631_1
Subsystem: phenylpropanoid biosynthesis

1. S-Adenosyl-L-methionine:caffeoyl-CoA 3-O-methyltransferase, EC 2.1.1.104
   S-Adenosyl-L-methionine + Caffeoyl-CoA ⇌ H+ + S-Adenosyl-homocysteine + Feruloyl-CoA  (cytosol)
   Genes: QQR08631_1
2. S-adenosyl-L-methionine:caffeoyl-CoA 3-O-methyltransferase, EC 2.1.1.104
   S-Adenosyl-L-methionine + 5-Hydroxyferuloyl-CoA ⇌ 2 H+ + S-Adenosyl-homocysteine + Sinapoyl-CoA  (cytosol)
   Genes: QQR08631_1
Subsystem: chlorogenic acid biosynthesis I

1. S-Adenosyl-L-methionine:caffeoyl-CoA 3-O-methyltransferase, EC 2.1.1.104
   S-Adenosyl-L-methionine + Caffeoyl-CoA ⇌ H+ + S-Adenosyl-homocysteine + Feruloyl-CoA  (cytosol)
   Genes: QQR08631_1
2. S-adenosyl-L-methionine:caffeoyl-CoA 3-O-methyltransferase, EC 2.1.1.104
   S-Adenosyl-L-methionine + 5-Hydroxyferuloyl-CoA ⇌ 2 H+ + S-Adenosyl-homocysteine + Sinapoyl-CoA  (cytosol)
   Genes: QQR08631_1
Subsystem: curcuminoid biosynthesis

1. S-Adenosyl-L-methionine:caffeoyl-CoA 3-O-methyltransferase, EC 2.1.1.104
   S-Adenosyl-L-methionine + Caffeoyl-CoA ⇌ H+ + S-Adenosyl-homocysteine + Feruloyl-CoA  (cytosol)
   Genes: QQR08631_1
2. S-adenosyl-L-methionine:caffeoyl-CoA 3-O-methyltransferase, EC 2.1.1.104
   S-Adenosyl-L-methionine + 5-Hydroxyferuloyl-CoA ⇌ 2 H+ + S-Adenosyl-homocysteine + Sinapoyl-CoA  (cytosol)
   Genes: QQR08631_1
Subsystem: scopoletin biosynthesis

1. S-Adenosyl-L-methionine:caffeoyl-CoA 3-O-methyltransferase, EC 2.1.1.104
   S-Adenosyl-L-methionine + Caffeoyl-CoA ⇌ H+ + S-Adenosyl-homocysteine + Feruloyl-CoA  (cytosol)
   Genes: QQR08631_1
2. S-adenosyl-L-methionine:caffeoyl-CoA 3-O-methyltransferase, EC 2.1.1.104
   S-Adenosyl-L-methionine + 5-Hydroxyferuloyl-CoA ⇌ 2 H+ + S-Adenosyl-homocysteine + Sinapoyl-CoA  (cytosol)
   Genes: QQR08631_1
Subsystem: coumarins biosynthesis (engineered)

1. S-Adenosyl-L-methionine:caffeoyl-CoA 3-O-methyltransferase, EC 2.1.1.104
   S-Adenosyl-L-methionine + Caffeoyl-CoA ⇌ H+ + S-Adenosyl-homocysteine + Feruloyl-CoA  (cytosol)
   Genes: QQR08631_1
2. S-adenosyl-L-methionine:caffeoyl-CoA 3-O-methyltransferase, EC 2.1.1.104
   S-Adenosyl-L-methionine + 5-Hydroxyferuloyl-CoA ⇌ 2 H+ + S-Adenosyl-homocysteine + Sinapoyl-CoA  (cytosol)
   Genes: QQR08631_1
Subsystem: phenylpropanoids methylation (ice plant)

1. S-Adenosyl-L-methionine:caffeoyl-CoA 3-O-methyltransferase, EC 2.1.1.104
   S-Adenosyl-L-methionine + Caffeoyl-CoA ⇌ H+ + S-Adenosyl-homocysteine + Feruloyl-CoA  (cytosol)
   Genes: QQR08631_1
2. S-adenosyl-L-methionine:caffeoyl-CoA 3-O-methyltransferase, EC 2.1.1.104
   S-Adenosyl-L-methionine + 5-Hydroxyferuloyl-CoA ⇌ 2 H+ + S-Adenosyl-homocysteine + Sinapoyl-CoA  (cytosol)
   Genes: QQR08631_1
Subsystem: avenanthramide biosynthesis

1. N-Sulfo-D-glucosamine sulfohydrolase, EC 3.10.1.1
   H2O + N-Sulfo-D-glucosamine → Sulfate + GLUM  (cytosol)
   Genes: QQR10433_1
2. N-Sulfo-D-glucosamine sulfohydrolase, EC 3.10.1.1
   H2O + N-Sulfo-D-glucosamine → Sulfate + beta-D-Glucosamine  (cytosol)
   Genes: QQR10433_1
Subsystem: heparin degradation

1. N-Sulfo-D-glucosamine sulfohydrolase, EC 3.10.1.1
   H2O + N-Sulfo-D-glucosamine → Sulfate + GLUM  (cytosol)
   Genes: QQR10433_1
2. N-Sulfo-D-glucosamine sulfohydrolase, EC 3.10.1.1
   H2O + N-Sulfo-D-glucosamine → Sulfate + beta-D-Glucosamine  (cytosol)
   Genes: QQR10433_1
Subsystem: heparan sulfate degradation

1. (S)-3-Hydroxy-3-methylglutaryl-CoA hydro-lyase (trans-3-methylglutaconyl-CoA-forming), EC 4.2.1.18
   HMG-CoA ⇌ H2O + 3-Methylglutaconyl-CoA  (cytosol)
Subsystem: ferrichrome A biosynthesis

1. (S)-Lactaldehyde:NADP+ oxidoreductase, EC 1.1.1.283
   H+ + NADPH + 2-Oxopropanal → NADP + L-Lactaldehyde  (cytosol)
   Genes: QQR09098_1
Subsystem: methylglyoxal degradation II

1. L-Fuculose-1-phosphate lactaldehyde-lyase, EC 4.1.2.17
   L-Fuculose1-phosphate ⇌ Glycerone-phosphate + L-Lactaldehyde  (cytosol)
   Genes: QQR09501_1
Subsystem: D-arabinose degradation I

1. L-Fuculose-1-phosphate lactaldehyde-lyase, EC 4.1.2.17
   L-Fuculose1-phosphate ⇌ Glycerone-phosphate + L-Lactaldehyde  (cytosol)
   Genes: QQR09501_1
Subsystem: fucose degradation

1. L-Fuculose-1-phosphate lactaldehyde-lyase, EC 4.1.2.17
   L-Fuculose1-phosphate ⇌ Glycerone-phosphate + L-Lactaldehyde  (cytosol)
   Genes: QQR09501_1
Subsystem: lactate biosynthesis (archaea)

1. dTTP:alpha-D-glucose-1-phosphate thymidylyltransferase, EC 2.7.7.24
   Glucose-1-phosphate + TTP ⇌ PPi + dTDPglucose  (cytosol)
   Genes: QQR08538_1
2. dTDPglucose 4,6-hydro-lyase, EC 4.2.1.46
   dTDPglucose → H2O + dTDP-4-oxo-6-deoxy-D-glucose  (cytosol)
   Genes: QQR10163_1
Subsystem: dTDP-D-forosamine biosynthesis

1. dTTP:alpha-D-glucose-1-phosphate thymidylyltransferase, EC 2.7.7.24
   Glucose-1-phosphate + TTP ⇌ PPi + dTDPglucose  (cytosol)
   Genes: QQR08538_1
2. dTDPglucose 4,6-hydro-lyase, EC 4.2.1.46
   dTDPglucose → H2O + dTDP-4-oxo-6-deoxy-D-glucose  (cytosol)
   Genes: QQR10163_1
Subsystem: dTDP-D-desosamine biosynthesis

1. dTTP:alpha-D-glucose-1-phosphate thymidylyltransferase, EC 2.7.7.24
   Glucose-1-phosphate + TTP ⇌ PPi + dTDPglucose  (cytosol)
   Genes: QQR08538_1
2. dTDPglucose 4,6-hydro-lyase, EC 4.2.1.46
   dTDPglucose → H2O + dTDP-4-oxo-6-deoxy-D-glucose  (cytosol)
   Genes: QQR10163_1
Subsystem: dTDP-3-acetamido-alpha-D-fucose biosynthesis

1. dTTP:alpha-D-glucose-1-phosphate thymidylyltransferase, EC 2.7.7.24
   Glucose-1-phosphate + TTP ⇌ PPi + dTDPglucose  (cytosol)
   Genes: QQR08538_1
2. dTDPglucose 4,6-hydro-lyase, EC 4.2.1.46
   dTDPglucose → H2O + dTDP-4-oxo-6-deoxy-D-glucose  (cytosol)
   Genes: QQR10163_1
Subsystem: dTDP-D-olivose, dTDP-D-oliose and dTDP-D-mycarose biosynthesis

1. dTTP:alpha-D-glucose-1-phosphate thymidylyltransferase, EC 2.7.7.24
   Glucose-1-phosphate + TTP ⇌ PPi + dTDPglucose  (cytosol)
   Genes: QQR08538_1
2. dTDPglucose 4,6-hydro-lyase, EC 4.2.1.46
   dTDPglucose → H2O + dTDP-4-oxo-6-deoxy-D-glucose  (cytosol)
   Genes: QQR10163_1
Subsystem: dTDP-L-olivose biosynthesis

1. dTTP:alpha-D-glucose-1-phosphate thymidylyltransferase, EC 2.7.7.24
   Glucose-1-phosphate + TTP ⇌ PPi + dTDPglucose  (cytosol)
   Genes: QQR08538_1
2. dTDPglucose 4,6-hydro-lyase, EC 4.2.1.46
   dTDPglucose → H2O + dTDP-4-oxo-6-deoxy-D-glucose  (cytosol)
   Genes: QQR10163_1
Subsystem: dTDP-L-mycarose biosynthesis

1. dTTP:alpha-D-glucose-1-phosphate thymidylyltransferase, EC 2.7.7.24
   Glucose-1-phosphate + TTP ⇌ PPi + dTDPglucose  (cytosol)
   Genes: QQR08538_1
2. dTDPglucose 4,6-hydro-lyase, EC 4.2.1.46
   dTDPglucose → H2O + dTDP-4-oxo-6-deoxy-D-glucose  (cytosol)
   Genes: QQR10163_1
Subsystem: dTDP-L-megosamine biosynthesis

1. dTTP:alpha-D-glucose-1-phosphate thymidylyltransferase, EC 2.7.7.24
   Glucose-1-phosphate + TTP ⇌ PPi + dTDPglucose  (cytosol)
   Genes: QQR08538_1
2. dTDPglucose 4,6-hydro-lyase, EC 4.2.1.46
   dTDPglucose → H2O + dTDP-4-oxo-6-deoxy-D-glucose  (cytosol)
   Genes: QQR10163_1
Subsystem: dTDP-D-beta-fucofuranose biosynthesis

1. dTTP:alpha-D-glucose-1-phosphate thymidylyltransferase, EC 2.7.7.24
   Glucose-1-phosphate + TTP ⇌ PPi + dTDPglucose  (cytosol)
   Genes: QQR08538_1
2. dTDPglucose 4,6-hydro-lyase, EC 4.2.1.46
   dTDPglucose → H2O + dTDP-4-oxo-6-deoxy-D-glucose  (cytosol)
   Genes: QQR10163_1
Subsystem: dTDP-N-acetylthomosamine biosynthesis

1. dTTP:alpha-D-glucose-1-phosphate thymidylyltransferase, EC 2.7.7.24
   Glucose-1-phosphate + TTP ⇌ PPi + dTDPglucose  (cytosol)
   Genes: QQR08538_1
2. dTDPglucose 4,6-hydro-lyase, EC 4.2.1.46
   dTDPglucose → H2O + dTDP-4-oxo-6-deoxy-D-glucose  (cytosol)
   Genes: QQR10163_1
Subsystem: dTDP-N-acetylviosamine biosynthesis

1. dTTP:alpha-D-glucose-1-phosphate thymidylyltransferase, EC 2.7.7.24
   Glucose-1-phosphate + TTP ⇌ PPi + dTDPglucose  (cytosol)
   Genes: QQR08538_1
2. dTDPglucose 4,6-hydro-lyase, EC 4.2.1.46
   dTDPglucose → H2O + dTDP-4-oxo-6-deoxy-D-glucose  (cytosol)
   Genes: QQR10163_1
Subsystem: dTDP-6-deoxy-alpha-D-allose biosynthesis

1. dTTP:alpha-D-glucose-1-phosphate thymidylyltransferase, EC 2.7.7.24
   Glucose-1-phosphate + TTP ⇌ PPi + dTDPglucose  (cytosol)
   Genes: QQR08538_1
2. dTDPglucose 4,6-hydro-lyase, EC 4.2.1.46
   dTDPglucose → H2O + dTDP-4-oxo-6-deoxy-D-glucose  (cytosol)
   Genes: QQR10163_1
Subsystem: dTDP-beta-L-4-epi-vancosamine biosynthesis

1. dTTP:alpha-D-glucose-1-phosphate thymidylyltransferase, EC 2.7.7.24
   Glucose-1-phosphate + TTP ⇌ PPi + dTDPglucose  (cytosol)
   Genes: QQR08538_1
2. dTDPglucose 4,6-hydro-lyase, EC 4.2.1.46
   dTDPglucose → H2O + dTDP-4-oxo-6-deoxy-D-glucose  (cytosol)
   Genes: QQR10163_1
Subsystem: dTDP-beta-L-digitoxose biosynthesis

1. dTTP:alpha-D-glucose-1-phosphate thymidylyltransferase, EC 2.7.7.24
   Glucose-1-phosphate + TTP ⇌ PPi + dTDPglucose  (cytosol)
   Genes: QQR08538_1
2. dTDPglucose 4,6-hydro-lyase, EC 4.2.1.46
   dTDPglucose → H2O + dTDP-4-oxo-6-deoxy-D-glucose  (cytosol)
   Genes: QQR10163_1
Subsystem: dTDP-D-ravidosamine and dTDP-4-acetyl-D-ravidosamine biosynthesis

1. (1S,2R)-1-C-(indol-3-yl)glycerol 3-phosphate D-glyceraldehyde-3-phosphate-lyase, EC 4.2.1.20
   Indoleglycerol phosphate ⇌ indol + Glyceraldehyde3-phosphate  (cytosol)
   Genes: QQR10093_1 and QQR10099_1
Subsystem: DIBOA-glucoside biosynthesis

1. (R)-Malate hydro-lyase, EC 4.2.1.31
   D-Malate ⇌ H2O + Maleate  (cytosol)
Subsystem: gentisate degradation II

1. L-Arabinonate hydro-lyase, EC 4.2.1.25
   L-Arabinonate → H2O + 2-Dehydro-3-deoxy-L-pentonate  (cytosol)
   Genes: QQR08151_1
Subsystem: L-arabinose degradation III

1. L-Arabinonate hydro-lyase, EC 4.2.1.25
   L-Arabinonate → H2O + 2-Dehydro-3-deoxy-L-pentonate  (cytosol)
   Genes: QQR08151_1
Subsystem: L-arabinose degradation IV

1. L-Arabinonate hydro-lyase, EC 4.2.1.25
   L-Arabinonate → H2O + 2-Dehydro-3-deoxy-L-pentonate  (cytosol)
   Genes: QQR08151_1
Subsystem: L-arabinose degradation V

1. (R)-Lactaldehyde:NAD+ oxidoreductase, EC 1.1.1.78
   NAD + D-Lactaldehyde ⇌ H+ + NADH + 2-Oxopropanal  (cytosol)
   Genes: QQR09098_1
Subsystem: methylglyoxal degradation VI

1. Propane-1,2-diol:NAD+ 1-oxidoreductase, EC 1.1.1.21, 1.1.1.139
   NADP + 1,2-Propanediol ⇌ H+ + NADPH + Lactaldehyde  (cytosol)
   Genes: QQR09098_1
2. Propane-1,2-diol:NAD+ 1-oxidoreductase, EC 1.1.1.21, 1.1.1.139
   NADP + (2S)-propane-1,2-diol ⇌ H+ + NADPH + L-Lactaldehyde  (cytosol)
   Genes: QQR09098_1
Subsystem: 1,2-propanediol biosynthesis from lactate (engineered)